Methionine and cysteine metabolism in Ruminococcus bicirculans ERR1022408
Subsystem of AGORA2 Ruminococcus bicirculans ERR1022408, a genome-scale metabolic model of Ruminococcus bicirculans ERR1022408, version 2.01. It holds 11 reactions and 13 genes.

1. Adenosylhomocysteinase (AHC), EC 3.3.1.1
   S-Adenosyl-L-homocysteine + H2O ⇌ Adenosine + L-homocysteine  (cytosol)
   Genes: ERR1022408.contigs.RAST.CDS.2211
   MetaNetX MNXR578

2. O-Acetyl-L-homoserine acetate-lyase (AHSERL3), EC 2.5.1.49
   O-Acetyl-L-homoserine + Reduced thioredoxin + thiosulfate(2-) ⇌ Acetate + H+ + L-homocysteine + Sulfite + Oxidized thioredoxin  (cytosol)
   Genes: ERR1022408.contigs.RAST.CDS.504 or ERR1022408.contigs.RAST.CDS.1557 or ERR1022408.contigs.RAST.CDS.2785 or ERR1022408.contigs.RAST.CDS.1575 or ERR1022408.contigs.RAST.CDS.82 or ERR1022408.contigs.RAST.CDS.228
   MetaNetX MNXR93985

3. cysteine synthase (Thiosulfate) (CYSS3r), EC 2.5.1.47
   O-Acetyl-L-serine + Reduced thioredoxin + thiosulfate(2-) ⇌ Acetate + L-cysteine + H+ + Sulfite + Oxidized thioredoxin  (cytosol)
   Genes: ERR1022408.contigs.RAST.CDS.754
   MetaNetX MNXR82091

4. 5-MethyltetrahydrofolateL-homocysteine S-methyltransferase (METSr), EC 2.1.1.13
   5-Methyltetrahydrofolate + L-homocysteine ⇌ H+ + L-methionine + 5,6,7,8-Tetrahydrofolate  (cytosol)
   Genes: ERR1022408.contigs.RAST.CDS.2479 or ERR1022408.contigs.RAST.CDS.2480
   MetaNetX MNXR3495

5. Methionine Adenosyltransferase (METAT), EC 2.5.1.6
   ATP + H2O + L-methionine → S-Adenosyl-L-methionine + phosphate + Diphosphate  (cytosol)
   Genes: ERR1022408.contigs.RAST.CDS.2448
   Rhea 21083; KEGG R00177; MetaNetX MNXR101407

6. homoserine O-trans-acetylase (HSERTA), EC 2.3.1.31
   Acetyl-CoA + L-homoserine ⇌ O-Acetyl-L-homoserine + CoA  (cytosol)
   MetaNetX MNXR3046

7. O-acetylhomoserine (thiol)-lyase (AHSERL2), EC 2.5.1.49
   O-Acetyl-L-homoserine + Hydrogen sulfide → Acetate + H+ + L-homocysteine  (cytosol)
   Genes: ERR1022408.contigs.RAST.CDS.1557 or ERR1022408.contigs.RAST.CDS.2785 or ERR1022408.contigs.RAST.CDS.504 or ERR1022408.contigs.RAST.CDS.228 or ERR1022408.contigs.RAST.CDS.1575 or ERR1022408.contigs.RAST.CDS.82
   MetaNetX MNXR30666

8. homoserine O-succinyltransferase (HSST), EC 2.3.1.46
   L-homoserine + Succinyl-CoA → CoA + O-Succinyl-L-homoserine  (cytosol)
   Genes: ERR1022408.contigs.RAST.CDS.1766
   MetaNetX MNXR3051

9. O-succinylhomoserine lyase (H2S), irreversible (SHSL2), EC 4.2.99.9
   Hydrogen sulfide + O-Succinyl-L-homoserine → H+ + L-homocysteine + Succinate  (cytosol)
   Genes: ERR1022408.contigs.RAST.CDS.228 or ERR1022408.contigs.RAST.CDS.82 or ERR1022408.contigs.RAST.CDS.1575 or ERR1022408.contigs.RAST.CDS.2785 or ERR1022408.contigs.RAST.CDS.1557 or ERR1022408.contigs.RAST.CDS.504
   MetaNetX MNXR32404

10. Serine acetyltransferase (EC 2.3.1.30) (SERATi)
   Acetyl-CoA + L-serine → O-Acetyl-L-serine + CoA  (cytosol)
   Genes: ERR1022408.contigs.RAST.CDS.2153
   MetaNetX MNXR4808

11. cysteine synthase (CYSS), EC 2.5.1.47
   O-Acetyl-L-serine + Hydrogen sulfide → Acetate + L-cysteine + H+  (cytosol)
   Genes: ERR1022408.contigs.RAST.CDS.754
   MetaNetX MNXR30965